One subsystem of 1392476.3 (emmamglass/PATHGENN), a genome-scale metabolic model of Staphylococcus aureus subsp. aureus 6850: 3 reactions and 2 genes.
The model file names no subsystems; reactions are grouped by the subsystem or pathway that their identifiers have in BiGG, VMH, KEGG or MetaCyc, so a group may be only a fragment of its pathway.
Identifiers like sac:SACOL1800 are KEGG genes, often of other species, which seem to stand in for this genome's matching genes.

1. D-Arginine:2-oxoglutarate aminotransferase, EC 2.6.1.21
   D-Arginine + 2-Oxo acid <-> 2-Oxo-5-guanidinopentanoate + D-Amino acid  (cytosol)
   Genes: sac:SACOL1800

2. D-Ornithine:2-oxoglutarate aminotransferase, EC 2.6.1.21
   D-Ornithine + 2-Oxo acid <-> 2-Oxo-5-aminovalerate + D-Amino acid  (cytosol)
   Genes: sac:SACOL1800

3. Ornithine Racemase, EC 5.1.1.10, 5.1.1.12, 5.1.1.9
   Ornithine <-> D-Ornithine  (cytosol)
   Genes: saue:RSAU_002022

Subsystem: D-Arginine and D-ornithine metabolism